Thiamine metabolism in an organism or community that the file does not name
Subsystem of SRR9219823.asm1 (Gibbons-Lab/2021_microbiome_course_data), a genome-scale metabolic model of an organism or community that the file does not name. It holds 3 reactions and 2 genes.
The model file names no subsystems; reactions are grouped by the subsystem or pathway that their identifiers have in BiGG, VMH, KEGG or MetaCyc, so a group may be only a fragment of its pathway.

1. 4 amino 5 hydroxymethyl 2 methylpyrimidine synthetase
   5-amino-1-(5-phospho-D-ribosyl)imidazole + 2 H+ → 4-Amino-5-hydroxymethyl-2-methylpyrimidine + Glycolaldehyde + Phosphate  (cytosol)
   Genes: k141_140_13

2. Thiazole synthesis from xylulose
   L-Cysteine + 1-deoxy-D-xylulose + Oxidized ferredoxin + L-Tyrosine → 4-Hydroxy-benzyl alcohol + 4-Methyl-5-(2-hydroxyethyl)-thiazole + CO2 + Reduced ferredoxin + H2O + 2 H+ + Ammonium + Pyruvate  (cytosol)
   Genes: k141_140_17

3. Thiaminase, EC 3.5.99.2
   H2O + Thiamin → 4-Amino-5-hydroxymethyl-2-methylpyrimidine + 4-Methyl-5-(2-hydroxyethyl)-thiazole + H+  (cytosol)